YL44 (AGStecher/OMM12-Resource): L-isoleucine biosynthesis III
Organism: Akkermansia muciniphila
21 reactions and 5 genes.

1. L-Leucine:2-oxoglutarate aminotransferase (rxn00806_c0), EC 2.6.1.42
   2-Oxoglutarate + L-Leucine <-> L-Glutamate + 4MOP  (cytosol)
   Genes: QQR32849_1

2. L-Valine:2-oxoglutarate aminotransferase (rxn00903_c0), EC 2.6.1.42
   2-Oxoglutarate + L-Valine <-> L-Glutamate + 3-Methyl-2-oxobutanoate  (cytosol)
   Genes: QQR32849_1

3. L-Isoleucine:2-oxoglutarate aminotransferase (rxn01575_c0), EC 2.6.1.42
   2-Oxoglutarate + L-Isoleucine <-> L-Glutamate + 3MOP  (cytosol)
   Genes: QQR32849_1

4. (R)-2,3-Dihydroxy-3-methylbutanoate:NADP+ oxidoreductase (isomerizing) (rxn15466_c0), EC 1.1.1.86, 1.1.1.89
   NADP + (2R)-2,3-dihydroxy-3-methylbutanoate <-> H+ + NADPH + (2S)-2-hydroxy-2-methyl-3-oxobutanoate  (cytosol)
   Genes: QQR33328_1

5. (S)-2-Acetolactate pyruvate-lyase (carboxylating) (rxn15491_c0), EC 2.2.1.6, 4.1.3.18
   TPP + (2S)-2-hydroxy-2-methyl-3-oxobutanoate <-> Pyruvate + 2-Hydroxyethyl-ThPP  (cytosol)
   Genes: QQR33724_1

6. pyruvate:pyruvate acetaldehydetransferase (decarboxylating) (rxn00003_c0), EC 2.2.1.6, 4.1.3.18
   H+ + 2 Pyruvate -> CO2 + ALCTT  (cytosol)
   Genes: QQR33724_1

7. 2-Acetolactate pyruvate-lyase (carboxylating) (rxn02185_c0), EC 2.2.1.6, 4.1.3.18
   ALCTT + TPP <-> Pyruvate + 2-Hydroxyethyl-ThPP  (cytosol)
   Genes: QQR33724_1

8. pyruvate:thiamin diphosphate acetaldehydetransferase (decarboxylating) (rxn00011_c0), EC 2.2.1.6, 4.1.3.18
   H+ + Pyruvate + TPP -> CO2 + 2-Hydroxyethyl-ThPP  (cytosol)
   Genes: QQR33044_1 and QQR33724_1

9. (S)-2-Aceto-2-hydroxybutanoate pyruvate-lyase (carboxylating) (rxn03194_c0), EC 2.2.1.6, 4.1.3.18
   2-Hydroxyethyl-ThPP + 2-Oxobutyrate <-> TPP + 2-Aceto-2-hydroxybutanoate  (cytosol)
   Genes: QQR33724_1

10. (S)-2-Aceto-2-hydroxybutanoate:NADP+ oxidoreductase (isomerizing) (rxn03436_c0), EC 1.1.1.86, 1.1.1.89
   2-Aceto-2-hydroxybutanoate <-> (R)-3-Hydroxy-3-methyl-2-oxopentanoate  (cytosol)
   Genes: QQR33328_1

11. (R)-2,3-Dihydroxy-3-methylpentanoate:NADP+ oxidoreductase (isomerizing) (rxn03435_c0), EC 1.1.1.86, 1.1.1.89
   NADP + 2,3-Dihydroxy-3-methylvalerate <-> H+ + NADPH + (R)-3-Hydroxy-3-methyl-2-oxopentanoate  (cytosol)
   Genes: QQR33328_1

12. ketol-acid reductoisomerase (2-Acetolactate) (rxn08764_c0), EC 1.1.1.86, 1.1.1.89
   H+ + NADPH + 2-Aceto-2-hydroxybutanoate <-> NADP + 2,3-Dihydroxy-3-methylvalerate  (cytosol)
   Genes: QQR33328_1

13. (R)-2,3-Dihydroxy-3-methylpentanoate hydro-lyase (rxn03437_c0), EC 4.2.1.9
   2,3-Dihydroxy-3-methylvalerate -> H2O + 3MOP  (cytosol)
   Genes: QQR33250_1

14. dihydroxy-acid dehydratase (2,3-dihydroxy-3-methylpentanoate) (rxn09889_c0), EC 4.2.1.9
   2,3-Dihydroxy-3-methylvalerate -> H2O + (R)-2-Oxo-3-methylpentanoate  (cytosol)
   Genes: QQR33250_1

15. pyruvate:2-oxobutanoate acetaldehydetransferase (decarboxylating) (rxn08043_c0), EC 2.2.1.6, 4.1.3.18
   H+ + Pyruvate + 2-Oxobutyrate -> CO2 + 2-Aceto-2-hydroxybutanoate  (cytosol)
   Genes: QQR33724_1

16. pyruvate:pyruvate acetaldehydetransferase (decarboxylating) (rxn15021_c0), EC 2.2.1.6, 4.1.3.18
   H+ + 2 Pyruvate -> CO2 + (2S)-2-hydroxy-2-methyl-3-oxobutanoate  (cytosol)
   Genes: QQR33724_1

17. (S)-2-Acetolactate methylmutase (rxn15511_c0), EC 1.1.1.86, 1.1.1.89
   (2S)-2-hydroxy-2-methyl-3-oxobutanoate <-> 2-Oxo-3-hydroxyisovalerate  (cytosol)
   Genes: QQR33328_1

18. (R)-2,3-Dihydroxy-3-methylbutanoate:NADP+ oxidoreductase (isomerizing) (rxn03068_c0), EC 1.1.1.86, 1.1.1.89
   NADP + 2,3-Dihydroxy-isovalerate <-> H+ + NADPH + 2-Oxo-3-hydroxyisovalerate  (cytosol)
   Genes: QQR33328_1

19. 2,3-Dihydroxy-3-methylbutanoate:NADP+ oxidoreductase (isomerizing) (rxn02186_c0), EC 1.1.1.86, 1.1.1.89
   H+ + ALCTT + NADPH -> NADP + 2,3-Dihydroxy-isovalerate  (cytosol)
   Genes: QQR33328_1

20. 2,3-Dihydroxy-3-methylbutanoate hydro-lyase (rxn00898_c0), EC 4.2.1.9
   2,3-Dihydroxy-isovalerate -> H2O + 3-Methyl-2-oxobutanoate  (cytosol)
   Genes: QQR33250_1

21. (R)-2,3-Dihydroxy-3-methylbutanoate hydro-lyase (rxn15467_c0), EC 4.2.1.9
   (2R)-2,3-dihydroxy-3-methylbutanoate -> H2O + 3-Methyl-2-oxobutanoate  (cytosol)
   Genes: QQR33250_1